Clostridium hathewayi DSM 13479 (cgj-tang/MAMBO_MCMC_run): Valine, leucine, and isoleucine metabolism
Organism: Hungatella hathewayi DSM 13479
18 reactions and 14 genes.
The model file names no subsystems; reactions are grouped by the subsystem or pathway that their identifiers have in BiGG, VMH, KEGG or MetaCyc, so a group may be only a fragment of its pathway.

1. (R)-2,3-Dihydroxy-3-methylpentanoate:NADP+ oxidoreductase, EC 1.1.1.86
   (R)-2,3-Dihydroxy-3-methylpentanoate + NADP+ <=> (R)-3-Hydroxy-3-methyl-2-oxopentanoate + H+ + NADPH  (cytosol)
   Genes: g.26553.CDS.5101 [g1] or g.26553.CDS.5101 [g1]

2. (S)-2-Aceto-2-hydroxybutanoate isomerase, EC 1.1.1.86, 5.4.99.3
   (S)-2-Aceto-2-hydroxybutanoate <=> (R)-3-Hydroxy-3-methyl-2-oxopentanoate  (cytosol)
   Genes: g.26553.CDS.5101 [g1] or g.26553.CDS.5101 [g1]

3. dihydroxy-acid dehydratase (2,3-dihydroxy-3-methylbutanoate), EC 4.2.1.9
   (R)-2,3-Dihydroxy-3-methylbutanoate => 3-methyl-2-oxobutanoate + H2O  (cytosol)
   Genes: g.26553.CDS.830 [g319] or g.26553.CDS.125 [g320]

4. 3-methyl-2-oxobutanoate synthase, EC 2.3.3.13, 4.1.3.12
   3-Carboxy-3-hydroxy-4-methylpentanoate + CoA + H+ <=> 3-methyl-2-oxobutanoate + Acetyl-CoA + H2O  (cytosol)
   Genes: g.26553.CDS.3500 [g19]

5. valine transaminase, EC 2.6.1.42
   2-Oxoglutarate + L-valine <=> 3-methyl-2-oxobutanoate + L-glutamate(1-)  (cytosol)
   Genes: g.26553.CDS.3849 [g581]

6. isoleucine transaminase, EC 2.6.1.42
   2-Oxoglutarate + L-isoleucine <=> 3-methyl-2-oxopentanoate + L-glutamate(1-)  (cytosol)
   Genes: g.26553.CDS.3849 [g581]

7. leucine transaminase, EC 2.6.1.6
   2-Oxoglutarate + L-leucine <=> 4-methyl-2-oxopentanoate + L-glutamate(1-)  (cytosol)
   Genes: g.26553.CDS.3849 [g581]

8. Dihydroxy-acid dehydratase (2,3-dihydroxy-3-methylpentanoate), EC 4.2.1.9
   (R)-2,3-Dihydroxy-3-methylpentanoate => 3-methyl-2-oxopentanoate + H2O  (cytosol)
   Genes: g.26553.CDS.125 [g320] or g.26553.CDS.830 [g319]

9. 3-isopropylmalate dehydrogenase (EC 1.1.1.85)
   3-Carboxy-2-hydroxy-4-methylpentanoate + NAD+ <=> 3-Carboxy-4-methyl-2-oxopentanoate + H+ + NADH  (cytosol)
   Genes: g.26553.CDS.823 [g594] or g.26553.CDS.823 [g594]

10. 2-Oxo-4-methyl-3-carboxypentanoate decarboxylation, EC 1.1.1.85
   3-Carboxy-4-methyl-2-oxopentanoate + H+ => 4-methyl-2-oxopentanoate + CO2  (cytosol)
   Genes: g.26553.CDS.823 [g594]

11. 3-isopropylmalate dehydratase, EC 4.2.1.33
   3-Carboxy-2-hydroxy-4-methylpentanoate <=> 2-Isopropylmaleate + H2O  (cytosol)
   Genes: g.26553.CDS.5820 [g595] or (g.26553.CDS.5820 [g595] and Unknown [g18])

12. 2-isopropylmalate hydratase, EC 4.2.1.33
   2-Isopropylmaleate + H2O <=> 3-Carboxy-3-hydroxy-4-methylpentanoate  (cytosol)
   Genes: g.26553.CDS.5820 [g595] or (Unknown [g18] and g.26553.CDS.5820 [g595])

13. ketol-acid reductoisomerase (2,3-dihydroxy-3-methylbutanoate), EC 1.1.1.86
   (R)-2,3-Dihydroxy-3-methylbutanoate + NADP+ <=> (S)-2-Acetolactate + H+ + NADPH  (cytosol)
   Genes: g.26553.CDS.5101 [g1] or g.26553.CDS.5101 [g1]

14. (S)-2-Acetolactate isomerase, EC 5.4.99.3, 1.1.1.86
   (S)-2-Acetolactate <=> 2-Oxo-3-hydroxyisovalerate  (cytosol)
   Genes: g.26553.CDS.5101 [g1]

15. ketol-acid reductoisomerase (2,3-dihydroxy-3-methylbutanoate), EC 1.1.1.86
   (R)-2,3-Dihydroxy-3-methylbutanoate + NADP+ <=> 2-Oxo-3-hydroxyisovalerate + H+ + NADPH  (cytosol)
   Genes: g.26553.CDS.5101 [g1] or g.26553.CDS.5101 [g1]

16. Methylcrotonyl-CoA carboxylase, EC 6.4.1.4
   3-methylbut-2-enoyl-CoA(4-) + ATP + Bicarbonate <=> trans-3-methylglutaconyl-CoA(5-) + ADP + H+ + phosphate  (cytosol)
   Genes: g.26553.CDS.311 [g691]

17. L-threonine deaminase, EC 4.3.1.19
   L-threonine => 2-Oxobutanoate + Ammonium  (cytosol)
   Genes: g.26553.CDS.5398 [g878]

18. (S)-2-Aceto-2-hydroxybutanoate pyruvate-lyase (carboxylating), EC 2.2.1.6
   2-Oxobutanoate + Hydroxy ethyl Thiamin diphosphate <=> (S)-2-Aceto-2-hydroxybutanoate + Thiamine diphosphate  (cytosol)
   Genes: (g.26553.CDS.5286 [g51] or g.26553.CDS.234 [g52]) and (g.26553.CDS.5788 [g53] or g.26553.CDS.5407 [g54])